Ubiquinone and other terpenoid-quinone biosynthesis in Trueperella pyogenes MS249
Subsystem of AGORA 1.03 Trueperella pyogenes MS249, a genome-scale metabolic model of Trueperella pyogenes MS249. It holds 14 reactions and 7 genes.

1. S-adenosylmethione:2-demthylmenaquinone methyltransferase (menaquinone 8)
   2-Demethylmenaquinone 8 + S-Adenosyl-L-methionine ⇌ S-Adenosyl-L-homocysteine + proton + Menaquinone 8  (cytosol)
   Genes: unknown gene

2. 2-heptaprenyl-1,4-naphthoquinone methyltransferase (EC 2.1.1.163)
   S-Adenosyl-L-methionine + Demethylphylloquinone ⇌ S-Adenosyl-L-homocysteine + proton + phylloquinone  (cytosol)
   Genes: g.215043.CDS.1138

3. isochorismate synthase, EC 5.4.4.2
   chorismate ⇌ Isochorismate  (cytosol)
   Genes: g.215043.CDS.1021

4. 2-succinyl-5-enolpyruvyl-6-hydroxy-3-cyclohexene-1-carboxylic-acid synthase
   2-Oxoglutarate + proton + Isochorismate → 2-Succinyl-5-enolpyruvyl-6-hydroxy-3-cyclohexene-1-carboxylate + carbon dioxide  (cytosol)
   Genes: g.215043.CDS.1349

5. 2-octaprenyl-6-methoxyphenol hydroxylase (anaerobic)
   2-Octaprenyl-6-methoxyphenol + 2 ATP + 3 Water + Nicotinamide adenine dinucleotide → 2-Octaprenyl-6-methoxy-1,4-benzoquinol + 2 ADP + 3 proton + Nicotinamide adenine dinucleotide - reduced + 2 hydrogenphosphate  (cytosol)

6. 2-Octaprenyl-6-methoxy-benzoquinol methylase, EC 2.1.1.201
   2-Octaprenyl-6-methoxy-1,4-benzoquinol + S-Adenosyl-L-methionine → 2-Octaprenyl-3-methyl-6-methoxy- 1,4-benzoquinol + S-Adenosyl-L-homocysteine + proton  (cytosol)

7. 2-Octaprenyl-3-methyl-6-methoxy-1,4-benzoquinol hydroxylase (anaerobic)
   2-Octaprenyl-3-methyl-6-methoxy- 1,4-benzoquinol + 2 ATP + 3 Water + Nicotinamide adenine dinucleotide → 2-Octaprenyl-3-methyl-5-hydroxy-6-methoxy-1,4-benzoquinol + 2 ADP + 3 proton + Nicotinamide adenine dinucleotide - reduced + 2 hydrogenphosphate  (cytosol)

8. 3-Dimethylubiquinonol 3-methyltransferase, EC 2.1.1.64
   2-Octaprenyl-3-methyl-5-hydroxy-6-methoxy-1,4-benzoquinol + S-Adenosyl-L-methionine → S-Adenosyl-L-homocysteine + proton + Ubiquinol-8  (cytosol)

9. 2-Octaprenylphenol hydroxylase (anaerobic)
   2-Octaprenylphenol + 2 ATP + 3 Water + Nicotinamide adenine dinucleotide → 2-Octaprenyl-6-hydroxyphenol + 2 ADP + 3 proton + Nicotinamide adenine dinucleotide - reduced + 2 hydrogenphosphate  (cytosol)

10. O-succinylbenzoate-CoA synthase, EC 4.2.1.113
   2-Succinyl-6-hydroxy-2,4-cyclohexadiene-1-carboxylate → Water + o-Succinylbenzoate  (cytosol)
   Genes: g.215043.CDS.1694

11. o-succinylbenzoate-CoA ligase, EC 6.2.1.26
   ATP + Coenzyme A + o-Succinylbenzoate → AMP + Diphosphate + O-Succinylbenzoyl-CoA  (cytosol)
   Genes: g.215043.CDS.1366

12. naphthoate synthase, EC 4.1.3.36
   O-Succinylbenzoyl-CoA → Coenzyme A + 1,4-Dihydroxy-2-naphthoate  (cytosol)
   Genes: g.215043.CDS.1811

13. 1,4-dihydroxy-2-naphthoate octaprenyltransferase (EC 2.5.1.74)
   1,4-Dihydroxy-2-naphthoate + Phytyl diphosphate ⇌ carbon dioxide + Demethylphylloquinone + proton + Diphosphate  (cytosol)
   Genes: g.215043.CDS.1019

14. 1,4-dihydroxy-2-naphthoate octaprenyltransferase, EC 2.5.1.74
   1,4-Dihydroxy-2-naphthoate + proton + all-trans-Octaprenyl diphosphate → 2-Demethylmenaquinol 8 + carbon dioxide + Diphosphate  (cytosol)
   Genes: g.215043.CDS.1019